Glycine, serine and threonine metabolism in an organism or community that the file does not name
Subsystem of HOT1A3_2OrMore_gapfill_model_SEED_model (wosnat/HOT1A3-model), a genome-scale metabolic model of an organism or community that the file does not name. It holds 27 reactions and 27 genes.
The model file names no subsystems; reactions are grouped by the subsystem or pathway that their identifiers have in BiGG, VMH, KEGG or MetaCyc, so a group may be only a fragment of its pathway.

1. ATP:L-aspartate 4-phosphotransferase (rxn00337_c0), EC 2.7.2.4
   ATP + L-Aspartate <-> ADP + 4-Phospho-L-aspartate  (cytosol_0)
   Genes: ACZ81_RS03465 or ACZ81_RS15065

2. L-Aspartate-4-semialdehyde:NADP+ oxidoreductase (phosphorylating) (rxn01643_c0), EC 1.2.1.11
   NADPH + H+ + 4-Phospho-L-aspartate -> NADP + Phosphate + L-Aspartate4-semialdehyde  (cytosol_0)
   Genes: ACZ81_RS12305 or ACZ81_RS06525

3. L-Homoserine:NAD+ oxidoreductase (rxn01301_c0), EC 1.1.1.3
   NAD + L-Homoserine <-> NADH + H+ + L-Aspartate4-semialdehyde  (cytosol_0)
   Genes: ACZ81_RS15065

4. L-Homoserine:NADP+ oxidoreductase (rxn01302_c0), EC 1.1.1.3
   NADP + L-Homoserine <-> NADPH + H+ + L-Aspartate4-semialdehyde  (cytosol_0)
   Genes: ACZ81_RS15065

5. ATP:(R)-glycerate 3-phosphotransferase (rxn01102_c0), EC 2.7.1.31
   ATP + Glycerate -> ADP + H+ + 3-Phosphoglycerate  (cytosol_0)
   Genes: ACZ81_RS10860

6. 3-Phospho-D-glycerate:NAD+ 2-oxidoreductase (rxn01101_c0), EC 1.1.1.95
   NAD + 3-Phosphoglycerate <-> NADH + H+ + 3-Phosphonooxypyruvate  (cytosol_0)
   Genes: ACZ81_RS14595

7. 3-Phosphoserine:2-oxoglutarate aminotransferase (rxn02914_c0), EC 2.6.1.52
   2-Oxoglutarate + phosphoserine <-> L-Glutamate + 3-Phosphonooxypyruvate  (cytosol_0)
   Genes: ACZ81_RS10685

8. Glycine:2-oxoglutarate aminotransferase (rxn00275_c0), EC 2.6.1.4, 2.6.1.44
   2-Oxoglutarate + Glycine <-> L-Glutamate + Glyoxalate  (cytosol_0)
   Genes: ACZ81_RS10180

9. L-Serine:glyoxylate aminotransferase (rxn00424_c0), EC 2.6.1.45
   Glyoxalate + L-Serine <-> Glycine + Hydroxypyruvate  (cytosol_0)
   Genes: ACZ81_RS10180

10. 5,10-Methylenetetrahydrofolate:glycine hydroxymethyltransferase (rxn00692_c0), EC 2.1.2.1
   H2O + Glycine + 5-10-Methylenetetrahydrofolate <-> L-Serine + Tetrahydrofolate  (cytosol_0)
   Genes: ACZ81_RS13050 or ACZ81_RS02475

11. L-serine ammonia-lyase (rxn00165_c0), EC 4.2.1.13, 4.3.1.17, 4.3.1.19
   L-Serine -> NH3 + Pyruvate  (cytosol_0)
   Genes: ACZ81_RS19595 or ACZ81_RS16490 or ACZ81_RS10115

12. L-Serine:pyruvate aminotransferase (rxn00422_c0), EC 2.6.1.51
   Pyruvate + L-Serine <-> L-Alanine + Hydroxypyruvate  (cytosol_0)
   Genes: ACZ81_RS10180

13. D Glycerate NAD plus 2 oxidoreductase (rxn01011_c0), EC 1.1.1.26, 1.1.1.29, 1.1.1.81
   NAD + Glycerate <-> NADH + H+ + Hydroxypyruvate  (cytosol_0)
   Genes: ACZ81_RS19665

14. L serine hydro lyase adding 1 C indol 3 ylglycerol 3 phosphate L tryptophan and glyceraldehyde 3 phosphate forming (rxn01964_c0), EC 4.2.1.20
   L-Serine + Indoleglycerol phosphate -> H2O + L-Tryptophan + Glyceraldehyde3-phosphate  (cytosol_0)
   Genes: ACZ81_RS06890 or ACZ81_RS06895

15. S aminomethyldihydrolipoylprotein 6S tetrahydrofolate aminomethyltransferase ammonia forming (rxn06600_c0), EC 2.1.2.10
   Tetrahydrofolate + S-Aminomethyldihydrolipoylprotein -> NH3 + 5-10-Methylenetetrahydrofolate + Dihydrolipolprotein  (cytosol_0)
   Genes: ACZ81_RS14470

16. dihydrolipoylprotein:NAD+ oxidoreductase (rxn06493_c0), EC 1.8.1.4
   NAD + Dihydrolipolprotein <-> NADH + H+ + Lipoylprotein  (cytosol_0)
   Genes: ACZ81_RS14645

17. glycine lipoylprotein oxidoreductase decarboxylating and acceptor aminomethylating (rxn06377_c0), EC 1.4.4.2
   Glycine + H+ + Lipoylprotein -> CO2 + S-Aminomethyldihydrolipoylprotein  (cytosol_0)
   Genes: ACZ81_RS14460

18. Acetyl CoA glycine C acetyltransferase (rxn00274_c0), EC 2.3.1.29
   Acetyl-CoA + Glycine -> CoA + L-2-Amino-acetoacetate  (cytosol_0)
   Genes: ACZ81_RS00310

19. L-Threonine:NAD+ oxidoreductase (rxn01068_c0), EC 1.1.1.103
   NAD + L-Threonine <-> NADH + H+ + L-2-Amino-acetoacetate  (cytosol_0)
   Genes: ACZ81_RS00315

20. ATP:L-homoserine O-phosphotransferase (rxn01300_c0), EC 2.7.1.39
   ATP + L-Homoserine -> ADP + H+ + O-Phospho-L-homoserine  (cytosol_0)
   Genes: ACZ81_RS15060

21. O phospho L homoserine phosphate lyase adding waterL threonine forming (rxn01069_c0), EC 4.2.3.1, 4.2.99.2
   H2O + O-Phospho-L-homoserine -> Phosphate + L-Threonine  (cytosol_0)
   Genes: ACZ81_RS15055

22. L threonine ammonia lyase 2 oxobutanoate forming (rxn00737_c0), EC 4.3.1.19
   L-Threonine -> NH3 + 2-Oxobutyrate  (cytosol_0)
   Genes: ACZ81_RS19595 or ACZ81_RS16490

23. O phospho L serine phosphohydrolase (rxn00420_c0), EC 3.1.3.3
   H2O + phosphoserine -> Phosphate + L-Serine  (cytosol_0)
   Genes: ACZ81_RS13080

24. rxn12191 (rxn12191_c0), EC 1.1.1.-, 1.1.1.1
   NADP + Choline <-> NADPH + H+ + Betaine aldehyde  (cytosol_0)
   Genes: ACZ81_RS02770 or ACZ81_RS15785

25. p-cumic alcohol:NAD+ oxidoreductase (rxn01867_c0), EC 1.2.1.8
   H2O + NAD + Betaine aldehyde -> NADH + 2 H+ + BET  (cytosol_0)
   Genes: ACZ81_RS14055

26. p-Cumic alcohol:NADP+ oxidoreductase (rxn01868_c0), EC 1.2.1.8
   H2O + NADP + Betaine aldehyde -> NADPH + 2 H+ + BET  (cytosol_0)
   Genes: ACZ81_RS14055

27. choline dehydrogenase (rxn10770_c0), EC 1.1.1.1
   NAD + Choline <-> NADH + H+ + Betaine aldehyde  (cytosol_0)
   Genes: ACZ81_RS02770 or ACZ81_RS15785

Genes: ACZ81_RS14645, ACZ81_RS14055, ACZ81_RS19595, ACZ81_RS16490, ACZ81_RS10115, ACZ81_RS03465, ACZ81_RS15065, ACZ81_RS10180, ACZ81_RS10860, ACZ81_RS13050, ACZ81_RS02475, ACZ81_RS12305, ACZ81_RS06525, ACZ81_RS15060, ACZ81_RS13080, ACZ81_RS02770, ACZ81_RS15785, ACZ81_RS15055, ACZ81_RS14460, ACZ81_RS14595, ACZ81_RS14470, ACZ81_RS00315, ACZ81_RS19665, ACZ81_RS06890, ACZ81_RS06895, ACZ81_RS00310, ACZ81_RS10685